Cardiolipin Biosynthesis CL(16:0/22:1(13Z)/22:1(13Z)/22:1(13Z)) (SMP0098678, PW099701)

Organism: Drosophila melanogaster
Category: Metabolic

Summary
Cardiolipin (CL) is an important component of the inner mitochondrial membrane where it constitutes about 20% of the total lipid composition. It is essential for the optimal function of numerous enzymes that are involved in mitochondrial energy metabolism (Wikipedia). Cardiolipin biosynthesis occurs mainly in the mitochondria, but there also exists an alternative synthesis route for CDP-diacylglycerol that takes place in the endoplasmic reticulum. This second route may supplement this pathway. All membrane-localized enzymes are coloured dark green in the image. First, dihydroxyacetone phosphate (or glycerone phosphate) from glycolysis is used by the cytosolic enzyme glycerol-3-phosphate dehydrogenase [NAD(+)] to synthesize sn-glycerol 3-phosphate. Second, the mitochondrial outer membrane enzyme glycerol-3-phosphate acyltransferase esterifies an acyl-group to the sn-1 position of sn-glycerol 3-phosphate to form 1-acyl-sn-glycerol 3-phosphate (lysophosphatidic acid or LPA). Third, the enzyme 1-acyl-sn-glycerol-3-phosphate acyltransferase converts LPA into phosphatidic acid (PA or 1,2-diacyl-sn-glycerol 3-phosphate) by esterifying an acyl-group to the sn-2 position of the glycerol backbone. PA is then transferred to the inner mitochondrial membrane to continue cardiolipin synthesis. Fourth, magnesium-dependent phosphatidate cytidylyltransferase catalyzes the conversion of PA into CDP-diacylglycerol. Fifth, CDP-diacylglycerol--glycerol-3-phosphate 3-phosphatidyltransferase synthesizes phosphatidylglycerophosphate (PGP). Sixth, phosphatidylglycerophosphatase and protein-tyrosine phosphatase dephosphorylates PGP to form phosphatidylglycerol (PG). Last, cardiolipin synthase catalyzes the synthesis of cardiolipin by transferring a phosphatidyl group from a second CDP-diacylglycerol to PG. It requires a divalent metal cation cofactor.

Proteins
Phosphatidate cytidylyltransferase (CdsA-RA, B6IDT4); BcDNA.GH07066 (mino, Q9Y137); 1-acyl-sn-glycerol-3-phosphate acyltransferase (Agpat1, Q9VYJ4); Glycerol-3-phosphate dehydrogenase [NAD(+)], cytoplasmic (Gpdh, Q9VML0); CDP-diacylglycerol--glycerol-3-phosphate 3-phosphatidyltransferase (PL D, Q9VE36); Phosphatidylglycerophosphatase and protein-tyrosine phosphatase 1 (PTPMT1, Q9VCI6); Probable cardiolipin synthase (CMP-forming) (CLS, Q9VBN4)

Metabolites
CDP-DG(16:0/22:1(13Z)); CDP-DG(22:1(13Z)/22:1(13Z)); CL(16:0/22:1(13Z)/22:1(13Z)/22:1(13Z)); Coenzyme A; Cytidine monophosphate; Cytidine triphosphate; Dihydroxyacetone phosphate; Erucoyl-CoA; Glycerol 3-phosphate; Hydrogen Ion; LPA(16:0/0:0); NAD; NADH; PA(16:0/22:1(13Z)); PG(16:0/22:1(13Z)); PGP(16:0/22:1(13Z)); Palmityl-CoA; Phosphate; Pyrophosphate; Water

Reactions
1. NADH + Dihydroxyacetone phosphate + Hydrogen Ion => NAD + Glycerol 3-phosphate; catalyst: Glycerol-3-phosphate dehydrogenase [NAD(+)], cytoplasmic (Gpdh)
2. Palmityl-CoA + Glycerol 3-phosphate => Coenzyme A + LPA(16:0/0:0); catalyst: BcDNA.GH07066 (mino)
3. LPA(16:0/0:0) + Erucoyl-CoA => Coenzyme A + PA(16:0/22:1(13Z)); catalyst: 1-acyl-sn-glycerol-3-phosphate acyltransferase (Agpat1)
4. Transport: PA(16:0/22:1(13Z)) [Mitochondrial Outer Membrane] => PA(16:0/22:1(13Z)) [Mitochondrial Inner Membrane]
5. Cytidine triphosphate + PA(16:0/22:1(13Z)) => CDP-DG(16:0/22:1(13Z)) + Pyrophosphate; catalyst: Phosphatidate cytidylyltransferase (CdsA-RA); EC 2.7.7.41
6. CDP-DG(16:0/22:1(13Z)) + Glycerol 3-phosphate => Cytidine monophosphate + PGP(16:0/22:1(13Z)); catalyst: CDP-diacylglycerol--glycerol-3-phosphate 3-phosphatidyltransferase (PL D); EC 2.7.8.5
7. Water + PGP(16:0/22:1(13Z)) => PG(16:0/22:1(13Z)) + Phosphate; catalyst: Phosphatidylglycerophosphatase and protein-tyrosine phosphatase 1 (PTPMT1)
8. CDP-DG(22:1(13Z)/22:1(13Z)) + PG(16:0/22:1(13Z)) => Cytidine monophosphate + CL(16:0/22:1(13Z)/22:1(13Z)/22:1(13Z)); catalyst: Probable cardiolipin synthase (CMP-forming) (CLS)

Linked pathways
Glycolysis via Dihydroxyacetone phosphate